Organism: Rattus norvegicus
Category: Metabolic

Description:
A triglyceride (TG, triacylglycerol, TAG, or triacylglyceride) is an ester derived from glycerol and three fatty acids. Triglycerides are the main constituents of body fat in humans and other animals, as well as vegetable fat. They are also present in the blood to enable the bidirectional transference of adipose fat and blood glucose from the liver, and are a major component of human skin oils (Wikipedia). De novo biosynthesis of triglycerides is also known as the phosphatidic acid pathway, and it is mainly associated with the liver and adipose tissue. All membrane-localized enzymes are coloured dark green in the image. First, dihydroxyacetone phosphate (or glycerone phosphate) from glycolysis is used by the cytosolic enzyme glycerol-3-phosphate dehydrogenase [NAD(+)] to synthesize sn-glycerol 3-phosphate. Second, the mitochondrial outer membrane enzyme glycerol-3-phosphate acyltransferase esterifies an acyl-group to the sn-1 position of sn-glycerol 3-phosphate to form 1-acyl-sn-glycerol 3-phosphate (lysophosphatidic acid or LPA). The next three steps are localized to the endoplasmic reticulum membrane. The enzyme 1-acyl-sn-glycerol-3-phosphate acyltransferase converts LPA into phosphatidic acid (1,2-diacyl-sn-glycerol 3-phosphate) by esterifying an acyl-group to the sn-2 position of the glycerol backbone. Next, magnesium-dependent phosphatidate phosphatase catalyzes the conversion of phosphatidic acid into diacylglycerol. Last, the enzyme diacylglycerol O-acyltransferase synthesizes triacylglycerol from diacylglycerol and a fatty acyl-CoA.

Reactions:
1. NADH + Dihydroxyacetone phosphate + Hydrogen Ion => NAD + Glycerol 3-phosphate; enzyme: Glycerol-3-phosphate dehydrogenase [NAD(+)], cytoplasmic (Gpd1l)
2. Palmityl-CoA + Glycerol 3-phosphate => Coenzyme A + LPA(16:0/0:0); enzyme: Glycerol-3-phosphate acyltransferase 2, mitochondrial (Gpat2)
3. Transport: LPA(16:0/0:0) [Mitochondrial Outer Membrane] => LPA(16:0/0:0) [Endoplasmic Reticulum Membrane]
4. Stearoyl-CoA + LPA(16:0/0:0) => Coenzyme A + PA(16:0/18:0); enzyme: 1-acylglycerol-3-phosphate O-acyltransferase 1
5. Water + PA(16:0/18:0) => DG(16:0/18:0/0:0) + Phosphate; enzyme: Lipin 2
6. DG(16:0/18:0/0:0) + Stearidonoyl-CoA => Coenzyme A + TG(16:0/18:0/18:4(6Z,9Z,12Z,15Z)); enzyme: Diacylglycerol O-acyltransferase (Dgat1)

Linked pathways:
Glycolysis via Dihydroxyacetone phosphate

Proteins:
Glycerol-3-phosphate dehydrogenase [NAD(+)] (Gpd1l, D3ZAP9); Glycerol-3-phosphate acyltransferase 2, mitochondrial (Gpat2, D3ZI76); 1-acylglycerol-3-phosphate O-acyltransferase 1; Lipin 2; Diacylglycerol O-acyltransferase 1 (Dgat1, Q9ERM3)

Metabolites:
Coenzyme A; DG(16:0/18:0/0:0); Dihydroxyacetone phosphate; Glycerol 3-phosphate; Hydrogen Ion; LPA(16:0/0:0); NAD; NADH; PA(16:0/18:0); Palmityl-CoA; Phosphate; Stearidonoyl-CoA; Stearoyl-CoA; TG(16:0/18:0/18:4(6Z,9Z,12Z,15Z)); Water

Pathway: De Novo Triacylglycerol Biosynthesis TG(16:0/18:0/18:4(6Z,9Z,12Z,15Z)) (SMP0089191, PW090211)